# De Novo Triacylglycerol Biosynthesis TG(14:1(9Z)/22:5(4Z,7Z,10Z,13Z,16Z)/16:1(9Z)) (SMP0135162)

Organism: Mus musculus
Category: Metabolite Pathway / Metabolic

## Summary
A triglyceride (TG, triacylglycerol, TAG, or triacylglyceride) is an ester derived from glycerol and three fatty acids. Triglycerides are the main constituents of body fat in humans and other animals, as well as vegetable fat. They are also present in the blood to enable the bidirectional transference of adipose fat and blood glucose from the liver, and are a major component of human skin oils. (Wikipedia) De novo biosynthesis of triglycerides is also known as the phosphatidic acid pathway, and it is mainly associated with the liver and adipose tissue. All membrane-localized enzymes are coloured dark green in the image. First, dihydroxyacetone phosphate (or glycerone phosphate) from glycolysis is used by the cytosolic enzyme glycerol-3-phosphate dehydrogenase [NAD(+)] to synthesize sn-glycerol 3-phosphate. Second, the mitochondrial outer membrane enzyme glycerol-3-phosphate acyltransferase esterifies an acyl-group to the sn-1 position of sn-glycerol 3-phosphate to form 1-acyl-sn-glycerol 3-phosphate (lysophosphatidic acid or LPA). The next three steps are localized to the endoplasmic reticulum membrane. The enzyme 1-acyl-sn-glycerol-3-phosphate acyltransferase converts LPA into phosphatidic acid (1,2-diacyl-sn-glycerol 3-phosphate) by esterifying an acyl-group to the sn-2 position of the glycerol backbone. Next, magnesium-dependent phosphatidate phosphatase catalyzes the conversion of phosphatidic acid into diacylglycerol. Last, the enzyme diacylglycerol O-acyltransferase synthesizes triacylglycerol from diacylglycerol and a fatty acyl-CoA.

## Reactions among these elements
1. Dihydroxyacetone phosphate + NADH => Glycerol 3-phosphate + NAD; catalyst: Glycerol-3-phosphate dehydrogenase [NAD(+)], cytoplasmic (Gpd1)
2. Myristoleoyl-CoA + Glycerol 3-phosphate => Coenzyme A + LysoPA(14:1(9Z)/0:0); catalyst: Glycerol-3-phosphate acyltransferase (Gpam)
3. LysoPA(14:1(9Z)/0:0) + Osbondoyl-CoA => Coenzyme A + PA(14:1(9Z)/22:5(4Z,7Z,10Z,13Z,16Z)); catalyst: 1-Acyl-sn-glycerol-3-phosphate acyltransferase (Agpat2)
4. PA(14:1(9Z)/22:5(4Z,7Z,10Z,13Z,16Z)) + Water => DG(14:1(9Z)/22:5(4Z,7Z,10Z,13Z,16Z)/0:0) + Phosphate; catalyst: Phosphatidate phosphatase (Lpin1)
5. DG(14:1(9Z)/22:5(4Z,7Z,10Z,13Z,16Z)/0:0) + Palmitoleyl-CoA => TG(14:1(9Z)/22:5(4Z,7Z,10Z,13Z,16Z)/16:1(9Z)) + Coenzyme A; catalyst: Diacylglycerol O-acyltransferase

## Proteins
Glycerol-3-phosphate dehydrogenase [NAD(+)], cytoplasmic (Gpd1, P13707); Glycerol-3-phosphate dehydrogenase [NAD(+)], cytoplasmic (Gpd1, Q5DTS5); Glycerol-3-phosphate acyltransferase; 1-acyl-sn-glycerol-3-phosphate acyltransferase

## Genes in the diagram
Gpam, Agpat1, Lpin1, Dgat1

## Metabolites
Coenzyme A; DG(14:1(9Z)/22:5(4Z,7Z,10Z,13Z,16Z)/0:0); Dihydroxyacetone phosphate; Glycerol 3-phosphate; Hydrogen Ion; LysoPA(14:1(9Z)/0:0); Myristoleoyl-CoA; NAD; NADH; Osbondoyl-CoA; PA(14:1(9Z)/22:5(4Z,7Z,10Z,13Z,16Z)); Palmitoleyl-CoA; Phosphate; TG(14:1(9Z)/22:5(4Z,7Z,10Z,13Z,16Z)/16:1(9Z)); Water

## References
PMID 3027100, PMID 3755721, PMID 3015943, PMID 1721057, PMID 16682971, PMID 16141072, PMID 9299423, PMID 14656967, PMID 15367102, PMID 11792863, PMID 11138012, PMID 9789033